Path2Models BMID000000142659: Naphthalene degradation
Organism: Escherichia coli O83:H1 (strain NRG 857C / AIEC)
2 reactions and 4 genes.
The model assigns no subsystems; reactions are grouped by the KEGG pathway of their KEGG reaction, so a group may be only a fragment of its pathway. Arrows are two-way because the pipeline did not curate directions.

1. 1-hydroxymethylnaphthalene:NAD+ oxidoreductase (MNXR16994_i), EC 1.1.1.1
   H(+) + NADH(2-) + 1-naphthaldehyde <-> (1-naphthyl)methanol + NAD(+)  (intracellular)
   Genes: NRG857_01685 or NRG857_06370 or NRG857_07330 or NRG857_17860

2. (2-naphthyl)methanol:NAD+ oxidoreductase (MNXR12173_i), EC 1.1.1.1, 1.1.1.90
   H(+) + NADH(2-) + 2-naphthaldehyde <-> (2-naphthyl)methanol + NAD(+)  (intracellular)
   Genes: NRG857_01685 or NRG857_06370 or NRG857_07330 or NRG857_17860